One subsystem of Gut microbiome atlas model msp_0154, a genome-scale metabolic model of Fusicatenibacter saccharivorans (metagenomic species pangenome msp_0154): 7 reactions.
The model file names no subsystems; reactions are grouped by the subsystem or pathway that their identifiers have in BiGG, VMH, KEGG or MetaCyc, so a group may be only a fragment of its pathway.

reaction | equation | compartment | EC | gene rule | PMID
4-Hydroxy-4-carboxymethyl-2-oxoglutarate pyruvate-lyase | 4-Carboxy-4-hydroxy-2-oxoadipate -> Pyruvate + Oxaloacetate | cytosol | 4.1.3.17 | - | -
4-Hydroxy-4-methyl-2-oxoglutarate pyruvate-lyase | 2 Pyruvate -> Parapyruvate | cytosol | 4.1.3.17 | - | -
4-hydroxybenzoate,NADPH:oxygen oxidoreductase (1-hydroxylating, | NADPH + O2 + 2 H+ + 4-Hydroxybenzoate -> H2O + NADP + CO2 + Quinol | cytosol | 1.14.13.64 | - | -
Glutaconyl-1-CoA carboxy-lyase | H+ + Glutaconyl-1-CoA -> CO2 + Crotonyl-CoA | cytosol | 4.1.1.70 | - | -
4-Carboxymuconolactone carboxy-lyase | H+ + 4-Carboxymuconolactone <-> CO2 + 3-oxoadipate-enol-lactone | cytosol | 4.1.1.44 | - | -
2-Hydroxy-2-hydropyrone-4,6-dicarboxylate:NAD+ 6-oxidoreductase | NAD + 2-Hydroxy-2-hydropyrone-4,6-dicarboxylate -> NADH + H+ + 2-Pyrone-4,6-dicarboxylate | cytosol | 1.2.1.45 | - | -
2-Hydroxy-2-hydropyrone-4,6-dicarboxylate:NADP+ 6-oxidoreductase | NADP + 2-Hydroxy-2-hydropyrone-4,6-dicarboxylate <-> NADPH + H+ + 2-Pyrone-4,6-dicarboxylate | cytosol | 1.2.1.45 | - | -

Subsystem: Benzoate degradation